# Pyrimidine metabolism - Enterobacter sp. DSM 30060
KEGG pathway ens00240
Organism: Enterobacter sp. DSM 30060 (Prokaryotes > Bacteria > Enterobacteria > Enterobacter)
Projected from a reference pathway through KEGG orthologs, so not all of it need apply to this organism.
Class: Metabolism > Nucleotide metabolism

[De novo pyrimidine biosynthesis, glutamine (+ PRPP) => UMP (module M00051, complete in this genome)]
1) L-Glutamine => Carbamoyl phosphate. 2 ATP + L-Glutamine + HCO3- + H2O <=> 2 ADP + Orthophosphate + L-Glutamate + Carbamoyl phosphate (R00575, EC 6.3.5.5). Catalysed by carbamoyl-phosphate synthase large subunit: carB (HWQ15_11860); carbamoyl-phosphate synthase small subunit: carA (HWQ15_11855).
2) Carbamoyl phosphate => N-Carbamoyl-L-aspartate. Carbamoyl phosphate + L-Aspartate <=> Orthophosphate + N-Carbamoyl-L-aspartate (R01397, EC 2.1.3.2). Catalysed by aspartate carbamoyltransferase catalytic subunit: pyrB (HWQ15_10985); aspartate carbamoyltransferase regulatory subunit: pyrI (HWQ15_10980).
3) N-Carbamoyl-L-aspartate <=> (S)-Dihydroorotate. (S)-Dihydroorotate + H2O <=> N-Carbamoyl-L-aspartate (R01993, EC 3.5.2.3). Catalysed by dihydroorotase: HWQ15_10910, pyrC (HWQ15_16565).
4) (S)-Dihydroorotate <=> Orotate. (S)-Dihydroorotate + Quinone <=> Orotate + Hydroquinone (R01868, EC 1.3.5.2). Catalysed by dihydroorotate dehydrogenase: pyrD (HWQ15_16075).
5) Orotate + 5-Phospho-alpha-D-ribose 1-diphosphate <=> Orotidine 5'-phosphate. Orotidine 5'-phosphate + Diphosphate <=> Orotate + 5-Phospho-alpha-D-ribose 1-diphosphate (R01870, EC 2.4.2.10). Catalysed by orotate phosphoribosyltransferase: pyrE (HWQ15_08945).
6) Orotidine 5'-phosphate => UMP. Orotidine 5'-phosphate <=> UMP + CO2 (R00965, EC 4.1.1.23). Catalysed by orotidine-5'-phosphate decarboxylase: pyrF (HWQ15_20830).

[Pyrimidine deoxyribonucleotide biosynthesis, UDP => dTTP (module M00938, complete in this genome)]
1) UDP => dUDP. dUDP + Thioredoxin disulfide + H2O <=> Thioredoxin + UDP (R02018, EC 1.17.4.1). Catalysed by ribonucleoside-diphosphate reductase alpha chain: nrdA (HWQ15_00680), nrdE (HWQ15_02845); ribonucleoside-diphosphate reductase beta chain: nrdB (HWQ15_00685), nrdF (HWQ15_02850).
2) dUDP <=> dUTP. ATP + dUDP <=> ADP + dUTP (R02331, EC 2.7.4.6). Catalysed by nucleoside-diphosphate kinase: ndk (HWQ15_02035).
3) dUTP => dUMP. dUTP + H2O <=> dUMP + Diphosphate (R02100, EC 3.6.1.23). Catalysed by dUTP diphosphatase: dut (HWQ15_08955).
4) dUMP => dTMP. dUMP + 5,10-Methylenetetrahydrofolate <=> Dihydrofolate + dTMP (R02101, EC 2.1.1.45). Catalysed by thymidylate synthase: thyA (HWQ15_03510).
5) dTMP => dTDP. ATP + dTMP <=> ADP + dTDP (R02094, EC 2.7.4.9). Catalysed by dTMP kinase: HWQ15_16745.
6) dTDP <=> dTTP. ATP + dTDP <=> ADP + dTTP (R02093, EC 2.7.4.6). Catalysed by nucleoside-diphosphate kinase: ndk.

[Pyrimidine ribonucleotide biosynthesis, UMP => UDP/UTP,CDP/CTP (module M00052, complete in this genome)]
1) UMP <=> UDP. ATP + UMP <=> ADP + UDP (R00158, EC 2.7.4.22). Catalysed by uridylate kinase: pyrH (HWQ15_12490).
2) UDP <=> UTP. ATP + UDP <=> ADP + UTP (R00156, EC 2.7.4.6). Catalysed by nucleoside-diphosphate kinase: ndk.
3) UTP => CTP. ATP + UTP + Ammonia <=> ADP + Orthophosphate + CTP (R00571, EC 6.3.4.2). Catalysed by CTP synthase: pyrG (HWQ15_03315). Alternatively: ATP + UTP + L-Glutamine + H2O <=> ADP + Orthophosphate + CTP + L-Glutamate (R00573, EC 6.3.4.2). Catalysed by CTP synthase: pyrG.
4) CTP <=> CDP. ATP + CDP <=> ADP + CTP (R00570, EC 2.7.4.6). Catalysed by nucleoside-diphosphate kinase: ndk.

[Deoxyribonucleotide biosynthesis, ADP/GDP/CDP/UDP => dATP/dGTP/dCTP/dUTP (module M00053, complete in this genome)]
1) ADP => dADP. dADP + Thioredoxin disulfide + H2O <=> Thioredoxin + ADP (R02017, EC 1.17.4.1). Catalysed by ribonucleoside-diphosphate reductase alpha chain: nrdA, nrdE; ribonucleoside-diphosphate reductase beta chain: nrdB, nrdF.
2) dADP => dATP. ATP + dADP <=> ADP + dATP (R01137, EC 2.7.4.6). Catalysed by nucleoside-diphosphate kinase: ndk.
3) New starting compound: GDP => dGDP. dGDP + Thioredoxin disulfide + H2O <=> GDP + Thioredoxin (R02019, EC 1.17.4.1). Catalysed by ribonucleoside-diphosphate reductase alpha chain: nrdA, nrdE; ribonucleoside-diphosphate reductase beta chain: nrdB, nrdF.
4) dGDP => dGTP. ATP + dGDP <=> ADP + dGTP (R01857, EC 2.7.4.6). Catalysed by nucleoside-diphosphate kinase: ndk.
5) New starting compound: CDP => dCDP. dCDP + Thioredoxin disulfide + H2O <=> Thioredoxin + CDP (R02024, EC 1.17.4.1). Catalysed by ribonucleoside-diphosphate reductase alpha chain: nrdA, nrdE; ribonucleoside-diphosphate reductase beta chain: nrdB, nrdF.
6) dCDP <=> dCTP. ATP + dCDP <=> ADP + dCTP (R02326, EC 2.7.4.6). Catalysed by nucleoside-diphosphate kinase: ndk.
7) New starting compound: UDP => dUDP. Reaction R02018 (nrdA, nrdE, nrdB, nrdF), as in step 1 of module M00938.
8) dUDP <=> dUTP. Reaction R02331 (ndk), as in step 2 of module M00938.

[Pyrimidine degradation, uracil => 3-hydroxypropanoate (module M00939, complete in this genome)]
1) Uracil => (Z)-3-Ureidoacrylate peracid. Uracil + Reduced FMN + Oxygen <=> (Z)-3-Ureidoacrylate peracid + FMN (R09936, EC 1.14.99.46). Catalysed by pyrimidine oxygenase: rutA (HWQ15_16315); flavin reductase: rutF (HWQ15_16290).
2) (Z)-3-Ureidoacrylate peracid => (Z)-3-Peroxyaminoacrylate. (Z)-3-Ureidoacrylate peracid + H2O <=> (Z)-3-Peroxyaminoacrylate + Carbamate (R09947, EC 3.5.1.110). Catalysed by ureidoacrylate peracid hydrolase: rutB (HWQ15_16310).
3) (Z)-3-Peroxyaminoacrylate <=> Aminoacrylate (R09982). Catalysed by aminoacrylate peracid reductase: rutC (HWQ15_16305).
4) Aminoacrylate => 3-Oxopropanoate. Aminoacrylate + H2O <=> 3-Oxopropanoate + Ammonia (R09983, EC 3.5.1.-). Catalysed by aminoacrylate hydrolase: rutD (HWQ15_16300).
5) 3-Oxopropanoate => 3-Hydroxypropanoate. 3-Hydroxypropanoate + NADP+ <=> 3-Oxopropanoate + NADPH + H+ (R09289, EC 1.1.1.-). Catalysed by 3-hydroxypropanoate dehydrogenase: HWQ15_16295; 3-hydroxy acid dehydrogenase / malonic semialdehyde reductase: ydfG (HWQ15_18770).

[Further reactions]
* Uracil => UMP. UMP + Diphosphate <=> Uracil + 5-Phospho-alpha-D-ribose 1-diphosphate (R00966, EC 2.4.2.9). Catalysed by uracil phosphoribosyltransferase: upp (HWQ15_01595).
* UMP => Uridine. UMP + H2O <=> Uridine + Orthophosphate (R00963, EC 3.1.3.5, 3.1.3.-). Catalysed by 5'-nucleotidase: nagD (HWQ15_14690); 5'/3'-nucleotidase: surE (HWQ15_03200); pyrimidine 5'-nucleotidase: yjjG (HWQ15_11595); 5'-nucleotidase / UDP-sugar diphosphatase: HWQ15_13755.
* Uridine => UMP. ATP + Uridine <=> ADP + UMP (R00964, EC 2.7.1.48). Catalysed by uridine kinase: udk (HWQ15_00140).
* UMP => Uracil. UMP + H2O <=> Uracil + D-Ribose 5-phosphate (R12955, EC 3.2.2.10). Catalysed by pyrimidine/purine-5'-nucleotide nucleosidase: ppnN (HWQ15_03385).
* Uridine => UMP. UTP + Uridine <=> UDP + UMP (R00967). Catalysed by uridine kinase: udk.
* Uridine => UMP. GTP + Uridine <=> GDP + UMP (R00968, EC 2.7.1.48). Catalysed by uridine kinase: udk.
* Uridine => UMP. ITP + Uridine <=> IDP + UMP (R00970). Catalysed by uridine kinase: udk.
* Uridine => Uracil. Uridine + H2O <=> Uracil + D-Ribose (R01080, EC 3.2.2.3, 3.2.2.8). Catalysed by pyrimidine-specific ribonucleoside hydrolase: rihA (HWQ15_14595).
* Uridine <=> Uracil. Uridine + Orthophosphate <=> Uracil + alpha-D-Ribose 1-phosphate (R01876, EC 2.4.2.2, 2.4.2.3). Catalysed by uridine phosphorylase: udp (HWQ15_09350); purine/pyrimidine-nucleoside phosphorylase: ppnP (HWQ15_13225).
* Uridine => UMP. dGTP + Uridine <=> dGDP + UMP (R01880). Catalysed by uridine kinase: udk.
* Uridine => UMP. dTTP + Uridine <=> dTDP + UMP (R02097). Catalysed by uridine kinase: udk.
* Uridine => UMP. dCTP + Uridine <=> dCDP + UMP (R02327). Catalysed by uridine kinase: udk.
* Uridine => UMP. dUTP + Uridine <=> dUDP + UMP (R02332). Catalysed by uridine kinase: udk.
* dUMP => dUDP. ATP + dUMP <=> ADP + dUDP (R02098, EC 2.7.4.9). Catalysed by dTMP kinase: HWQ15_16745.
* dUMP => Deoxyuridine. dUMP + H2O <=> Deoxyuridine + Orthophosphate (R02102, EC 3.1.3.5, 3.1.3.89, 3.1.3.-). Catalysed by 5'-nucleotidase: nagD; 5'/3'-nucleotidase: surE; 5'-deoxynucleotidase: yfbR (HWQ15_00880); pyrimidine 5'-nucleotidase: yjjG; 5'-nucleotidase / UDP-sugar diphosphatase: HWQ15_13755.
* Deoxyuridine => dUMP. ATP + Deoxyuridine <=> ADP + dUMP (R02099, EC 2.7.1.21). Catalysed by thymidine kinase: tdk (HWQ15_21060).
* Deoxyuridine <=> Uracil. Deoxyuridine + Orthophosphate <=> Uracil + 2-Deoxy-D-ribose 1-phosphate (R02484, EC 2.4.2.3, 2.4.2.4). Catalysed by uridine phosphorylase: udp; thymidine phosphorylase: deoA (HWQ15_11640).
* dTMP => Thymidine. dTMP + H2O <=> Thymidine + Orthophosphate (R01569, EC 3.1.3.5, 3.1.3.89, 3.1.3.-). Catalysed by 5'-nucleotidase: nagD; 5'/3'-nucleotidase: surE; 5'-deoxynucleotidase: yfbR; pyrimidine 5'-nucleotidase: yjjG; 5'-nucleotidase / UDP-sugar diphosphatase: HWQ15_13755.
* Thymidine => dTMP. ATP + Thymidine <=> ADP + dTMP (R01567, EC 2.7.1.21). Catalysed by thymidine kinase: tdk.
* dTMP => Thymine. dTMP + H2O <=> Thymine + 2-Deoxy-D-ribose 1-phosphate (R12956, EC 3.2.2.10). Catalysed by pyrimidine/purine-5'-nucleotide nucleosidase: ppnN.
* Thymidine <=> Thymine + 2-Deoxy-D-ribose 1-phosphate. Thymidine + Orthophosphate <=> Thymine + 2-Deoxy-D-ribose 1-phosphate (R01570, EC 2.4.2.2, 2.4.2.4). Catalysed by thymidine phosphorylase: deoA; purine/pyrimidine-nucleoside phosphorylase: ppnP.
* dTTP => dTMP. dTTP + H2O <=> dTMP + Diphosphate (R11323, EC 3.6.1.9, 3.6.1.-). Catalysed by nucleoside triphosphate diphosphatase: mazG (HWQ15_03320); nucleoside triphosphate pyrophosphatase: maf (HWQ15_05635).
* Ureidoacrylate => Aminoacrylate + Carbamate. Ureidoacrylate + H2O <=> Aminoacrylate + Carbamate (R09980, EC 3.5.1.110). Catalysed by ureidoacrylate peracid hydrolase: rutB.
* UTP => UMP. UTP + H2O <=> UMP + Diphosphate (R00662, EC 3.6.1.9, 3.6.1.-). Catalysed by nucleoside triphosphate diphosphatase: mazG; nucleoside triphosphate pyrophosphatase: maf; UTP pyrophosphatase: HWQ15_04825.
* UTP => dUTP. UTP + Formate <=> dUTP + CO2 + H2O (R11635, EC 1.1.98.6). Catalysed by ribonucleoside-triphosphate reductase (formate): nrdD (HWQ15_10940).
* CTP => CMP. CTP + H2O <=> CMP + Diphosphate (R00515, EC 3.6.1.65, 3.6.1.9, 3.6.1.-). Catalysed by nucleoside triphosphate diphosphatase: mazG; nucleoside triphosphate pyrophosphatase: maf; (d)CTP diphosphatase: HWQ15_17105.
* CMP => Cytosine. CMP + H2O <=> Cytosine + D-Ribose 5-phosphate (R00510, EC 3.2.2.10). Catalysed by pyrimidine/purine-5'-nucleotide nucleosidase: ppnN.
* Cytosine => Uracil. Cytosine + H2O <=> Uracil + Ammonia (R00974, EC 3.5.4.1). Catalysed by cytosine/creatinine deaminase: HWQ15_05500.
* Cytosine <=> Cytidine. Cytidine + Orthophosphate <=> Cytosine + alpha-D-Ribose 1-phosphate (R02296, EC 2.4.2.2). Catalysed by purine/pyrimidine-nucleoside phosphorylase: ppnP.
* Cytidine => CMP. ATP + Cytidine <=> ADP + CMP (R00513, EC 2.7.1.48). Catalysed by uridine kinase: udk.
* CMP => Cytidine. CMP + H2O <=> Cytidine + Orthophosphate (R00511, EC 3.1.3.5, 3.1.3.-). Catalysed by 5'-nucleotidase: nagD; 5'/3'-nucleotidase: surE; pyrimidine 5'-nucleotidase: yjjG; 5'-nucleotidase / UDP-sugar diphosphatase: HWQ15_13755.
* Cytidine => CMP. UTP + Cytidine <=> UDP + CMP (R00516). Catalysed by uridine kinase: udk.
* CMP <=> CDP. ATP + CMP <=> ADP + CDP (R00512, EC 2.7.4.25). Catalysed by CMP/dCMP kinase: cmk (HWQ15_15935).
* dCTP => dCMP. dCTP + H2O <=> dCMP + Diphosphate (R01668, EC 3.6.1.65). Catalysed by (d)CTP diphosphatase: HWQ15_17105.
* dCMP => Deoxycytidine. dCMP + H2O <=> Deoxycytidine + Orthophosphate (R01664, EC 3.1.3.5, 3.1.3.89, 3.1.3.-). Catalysed by 5'-nucleotidase: nagD; 5'/3'-nucleotidase: surE; 5'-deoxynucleotidase: yfbR; pyrimidine 5'-nucleotidase: yjjG; 5'-nucleotidase / UDP-sugar diphosphatase: HWQ15_13755.
* dCMP <=> dCDP. ATP + dCMP <=> ADP + dCDP (R01665, EC 2.7.4.25). Catalysed by CMP/dCMP kinase: cmk.
* 2'-Deoxy-5-hydroxymethylcytidine-5'-diphosphate => 2'-Deoxy-5-hydroxymethylcytidine-5'-triphosphate. 2'-Deoxy-5-hydroxymethylcytidine-5'-diphosphate + ATP <=> 2'-Deoxy-5-hydroxymethylcytidine-5'-triphosphate + ADP (R00139, EC 2.7.4.6). Catalysed by nucleoside-diphosphate kinase: ndk.
* Deoxycytidine => Deoxyuridine. Deoxycytidine + H2O <=> Deoxyuridine + Ammonia (R02485, EC 3.5.4.5). Catalysed by cytidine deaminase: cdd (HWQ15_00405).
* dCTP => dUTP. dCTP + H2O <=> dUTP + Ammonia (R02325, EC 3.5.4.13). Catalysed by dCTP deaminase: dcd (HWQ15_00135).
* Cytidine => CMP. GTP + Cytidine <=> GDP + CMP (R00517, EC 2.7.1.48). Catalysed by uridine kinase: udk.
* Cytidine => CMP. dATP + Cytidine <=> dADP + CMP (R01548). Catalysed by uridine kinase: udk.
* Cytidine => Uridine. Cytidine + H2O <=> Uridine + Ammonia (R01878, EC 3.5.4.5). Catalysed by cytidine deaminase: cdd.
* Cytidine => CMP. dGTP + Cytidine <=> dGDP + CMP (R02091). Catalysed by uridine kinase: udk.
* Cytidine => Cytosine. Cytidine + H2O <=> Cytosine + D-Ribose (R02137, EC 3.2.2.8). Catalysed by pyrimidine-specific ribonucleoside hydrolase: rihA.
* Cytidine => CMP. dCTP + Cytidine <=> dCDP + CMP (R02371). Catalysed by uridine kinase: udk.
* Cytidine => CMP. dUTP + Cytidine <=> dUDP + CMP (R02372). Catalysed by uridine kinase: udk.
* CTP => dCTP. CTP + Formate <=> dCTP + CO2 + H2O (R11636, EC 1.1.98.6). Catalysed by ribonucleoside-triphosphate reductase (formate): nrdD.
* 5-Methylcytosine => Thymine. 5-Methylcytosine + H2O <=> Thymine + Ammonia (R01411, EC 3.5.4.1). Catalysed by cytosine/creatinine deaminase: HWQ15_05500.
* 2',3'-Cyclic UMP => 3'-UMP. 2',3'-Cyclic UMP + H2O <=> 3'-UMP (R03538, EC 3.1.4.16). Catalysed by 2',3'-cyclic-nucleotide 2'-phosphodiesterase / 3'-nucleotidase: HWQ15_10785.
* 3'-UMP => Uridine. 3'-UMP + H2O <=> Uridine + Orthophosphate (R01877, EC 3.1.3.6). Catalysed by 2',3'-cyclic-nucleotide 2'-phosphodiesterase / 3'-nucleotidase: HWQ15_10785; 5'/3'-nucleotidase: surE.
* 2',3'-Cyclic CMP => 3'-CMP. 2',3'-Cyclic CMP + H2O <=> 3'-CMP (R03929, EC 3.1.4.16). Catalysed by 2',3'-cyclic-nucleotide 2'-phosphodiesterase / 3'-nucleotidase: HWQ15_10785.
* 3'-CMP => Cytidine. 3'-CMP + H2O <=> Cytidine + Orthophosphate (R02370, EC 3.1.3.6). Catalysed by 2',3'-cyclic-nucleotide 2'-phosphodiesterase / 3'-nucleotidase: HWQ15_10785; 5'/3'-nucleotidase: surE.

[Modules complete in this genome]
* De novo pyrimidine biosynthesis, glutamine (+ PRPP) => UMP (M00051)
* Pyrimidine ribonucleotide biosynthesis, UMP => UDP/UTP,CDP/CTP (M00052)
* Deoxyribonucleotide biosynthesis, ADP/GDP/CDP/UDP => dATP/dGTP/dCTP/dUTP (M00053)
* Pyrimidine deoxyribonucleotide biosynthesis, UDP => dTTP (M00938)
* Pyrimidine degradation, uracil => 3-hydroxypropanoate (M00939)
